Alcanivorax-pacificus (paromita98/RECONSTRUCTION-OF-GENOME-SCALE-METABOLIC-MODEL): L-arginine degradation I (arginase pathway)
Organism: Isoalcanivorax pacificus
8 reactions and 2 genes.

1. L-Ornithine:2-oxo-acid aminotransferase (rxn00467_c0), EC 2.6.1.13
   2-Oxoglutarate + Ornithine <=> L-Glutamate + L-Glutamate5-semialdehyde  (cytosol)

2. L-Glutamate 5-semialdehyde:NAD+ oxidoreductase (rxn00183_c0), EC 1.2.1.88, 1.5.1.12
   H2O + NAD + L-Glutamate5-semialdehyde => 2 H+ + NADH + L-Glutamate  (cytosol)
   Genes: NZ_CP004387_1_1605592_1607118 or NZ_CP004387_1_773321_771885

3. L-ornithine:2-oxoglutarate aminotransferase (rxn00468_c0), EC 2.6.1.13
   2-Oxoglutarate + Ornithine => H2O + H+ + L-Glutamate + 3,4-Dihydro-2H-Pyrrole-2-carboxylate  (cytosol)

4. (S)-1-pyrroline-5-carboxylate:NAD+ oxidoreductase (rxn00503_c0), EC 1.2.1.88, 1.5.1.12
   2 H2O + NAD + 1-Pyrroline-5-carboxylate => H+ + NADH + L-Glutamate  (cytosol)
   Genes: NZ_CP004387_1_1605592_1607118 or NZ_CP004387_1_773321_771885

5. (S)-1-pyrroline-5-carboxylate:NADP+ oxidoreductase (rxn00504_c0), EC 1.2.1.88, 1.5.1.12
   2 H2O + NADP + 1-Pyrroline-5-carboxylate => H+ + L-Glutamate + NADPH  (cytosol)
   Genes: NZ_CP004387_1_1605592_1607118 or NZ_CP004387_1_773321_771885

6. L-1-Pyrroline-3-hydroxy-5-carboxylate:NAD+ oxidoreductase (rxn03071_c0), EC 1.2.1.88, 1.5.1.12
   2 H2O + NAD + 3-Hydroxy-L-1-pyrroline-5-carboxylate <=> H+ + NADH + 4-Hydroxy-L-glutamate  (cytosol)
   Genes: NZ_CP004387_1_1605592_1607118 or NZ_CP004387_1_773321_771885

7. L-1-Pyrroline-3-hydroxy-5-carboxylate:NADP+ oxidoreductase (rxn03072_c0), EC 1.2.1.88, 1.5.1.12
   2 H2O + NADP + 3-Hydroxy-L-1-pyrroline-5-carboxylate <=> H+ + NADPH + 4-Hydroxy-L-glutamate  (cytosol)
   Genes: NZ_CP004387_1_1605592_1607118 or NZ_CP004387_1_773321_771885

8. L-erythro-4-Hydroxyglutamate:NAD+ oxidoreductase (rxn03424_c0), EC 1.2.1.88, 1.5.1.12
   2 H+ + NADH + 4-Hydroxy-L-glutamate <=> H2O + NAD + L-4-Hydroxyglutamatesemialdehyde  (cytosol)
   Genes: NZ_CP004387_1_1605592_1607118 or NZ_CP004387_1_773321_771885

Genes: NZ_CP004387_1_1605592_1607118, NZ_CP004387_1_773321_771885